Alternate Carbon Metabolism in an organism or community that the file does not name
Subsystem of lane121s003971_bin.1.s (franciscozorrilla/soil_auxo), a genome-scale metabolic model of an organism or community that the file does not name. It holds 89 reactions and 57 genes.
The model file names no subsystems; reactions are grouped by the subsystem or pathway that their identifiers have in BiGG, VMH, KEGG or MetaCyc, so a group may be only a fragment of its pathway.

1. 2-dehydro-D-gluconate reductase (NADH)
   2-Dehydro-D-gluconate + H+ + NADH → D-Gluconate + NAD+  (cytosol)
   Genes: NODE_127_length_726_cov_20_798151_2

2. 2-dehydro-D-gluconate reductase (NADPH), EC 1.1.1.215
   2-Dehydro-D-gluconate + H+ + NADPH → D-Gluconate + NADP+  (cytosol)
   Genes: NODE_127_length_726_cov_20_798151_2

3. Alpha-amylase
   1,4-alpha-D-glucan → Maltohexaose  (cytosol)
   Genes: NODE_2_length_1518972_cov_103_605725_287

4. Amylomaltase (maltohexaose), EC 2.4.1.25
   Maltose + Maltohexaose → D-Glucose + Maltoheptaose  (cytosol)

5. Xylose isomerase, EC 5.3.1.5
   D-Glucose ⇌ D-Fructose  (cytosol)

6. Maltodextrin glucosidase (maltoheptaose), EC 3.2.1.20
   H2O + Maltoheptaose → D-Glucose + Maltohexaose  (cytosol)
   Genes: NODE_2_length_1518972_cov_103_605725_790 or NODE_2_length_1518972_cov_103_605725_791

7. Maltodextrin glucosidase (maltohexaose), EC 3.2.1.20
   H2O + Maltohexaose → D-Glucose + Maltopentaose  (cytosol)
   Genes: NODE_2_length_1518972_cov_103_605725_790 or NODE_2_length_1518972_cov_103_605725_791

8. Maltodextrin glucosidase (maltopentaose), EC 3.2.1.20, 3.2.1.74
   H2O + Maltopentaose → D-Glucose + Maltotetraose  (cytosol)
   Genes: NODE_2_length_1518972_cov_103_605725_790 or NODE_2_length_1518972_cov_103_605725_791

9. Maltodextrin glucosidase (maltotetraose)
   H2O + Maltotetraose → D-Glucose + Maltotriose  (cytosol)
   Genes: NODE_2_length_1518972_cov_103_605725_790 or NODE_2_length_1518972_cov_103_605725_791

10. Maltodextrin glucosidase (maltotriose), EC 3.2.1.20
   H2O + Maltotriose → D-Glucose + Maltose  (cytosol)
   Genes: NODE_2_length_1518972_cov_103_605725_790 or NODE_2_length_1518972_cov_103_605725_791

11. Maltodextrin phosphorylase (maltopentaose), EC 2.4.1.1
   Maltopentaose + Phosphate ⇌ D-Glucose 1-phosphate + Maltotetraose  (cytosol)

12. Maltodextrin phosphorylase (maltohexaose), EC 2.4.1.1
   Maltohexaose + Phosphate ⇌ D-Glucose 1-phosphate + Maltopentaose  (cytosol)

13. Phosphoglucomutase, EC 5.4.2.2, 5.4.2.5, 5.4.2.8
   D-Glucose 1-phosphate ⇌ D-Glucose 6-phosphate  (cytosol)
   Genes: NODE_11_length_89892_cov_100_306296_85

14. UDPglucose--hexose-1-phosphate uridylyltransferase, EC 2.7.7.12
   Alpha-D-Galactose 1-phosphate + UDPglucose ⇌ D-Glucose 1-phosphate + UDPgalactose  (cytosol)

15. UDPglucose 4-epimerase, EC 5.1.3.2
   UDPglucose ⇌ UDPgalactose  (cytosol)
   Genes: NODE_12_length_89471_cov_102_849207_32 or NODE_2_length_1518972_cov_103_605725_526 or NODE_3_length_562629_cov_110_301473_312 or NODE_3_length_562629_cov_110_301473_500

16. Alpha-amylase (periplasm)
   1,4-alpha-D-glucan → Maltohexaose  (periplasm)
   Genes: NODE_2_length_1518972_cov_103_605725_5

17. Arbutin 6-phosphate glucohydrolase, EC 3.2.1.86
   Arbutin 6-phosphate + H2O → D-Glucose 6-phosphate + Hydroquinone  (cytosol)
   Genes: NODE_3_length_562629_cov_110_301473_256

18. Acetyl-CoA:acetoacetyl-CoA transferase, EC 2.8.3.8, 2.8.3.9
   Acetoacetate + Acetyl-CoA → Acetoacetyl-CoA + Acetate  (cytosol)
   Genes: NODE_1_length_1525267_cov_97_535093_444

19. N-acetylmuramate 6-phosphate hydrolase, EC 4.2.1.126
   N-acetylmuramate 6-phosphate + H2O → N-Acetyl-D-glucosamine 6-phosphate + D-Lactate  (cytosol)
   Genes: NODE_5_length_181658_cov_106_034018_94

20. N-acetylglucosamine-6-phosphate deacetylase, EC 3.5.1.25
   N-Acetyl-D-glucosamine 6-phosphate + H2O → Acetate + D-Glucosamine 6-phosphate  (cytosol)
   Genes: NODE_2_length_1518972_cov_103_605725_832

21. Glucosamine-6-phosphate deaminase, EC 3.5.99.6
   D-Glucosamine 6-phosphate + H2O → D-Fructose 6-phosphate + Ammonium  (cytosol)
   Genes: NODE_2_length_1518972_cov_103_605725_831

22. D-fructose 6-phosphate phosphatase
   D-Fructose 6-phosphate + H2O → D-Fructose + Phosphate  (cytosol)
   Genes: NODE_11_length_89892_cov_100_306296_21 or NODE_2_length_1518972_cov_103_605725_829

23. Mannitol-1-phosphate 5-dehydrogenase, EC 1.1.1.17
   D-Mannitol 1-phosphate + NAD+ ⇌ D-Fructose 6-phosphate + H+ + NADH  (cytosol)

24. Mannose-6-phosphate isomerase, EC 5.3.1.8
   D-Mannose 6-phosphate ⇌ D-Fructose 6-phosphate  (cytosol)
   Genes: NODE_1_length_1525267_cov_97_535093_1114 or NODE_2_length_1518972_cov_103_605725_1041

25. Adenosine hydrolase, EC 3.2.2.1, 3.2.2.7, 3.2.2.8
   Adenosine + H2O → Adenine + D-Ribose  (cytosol)
   Genes: NODE_2_length_1518972_cov_103_605725_347 or NODE_6_length_166812_cov_93_969293_9

26. Ribokinase, EC 2.7.1.15
   ATP + D-Ribose → ADP + H+ + Alpha-D-Ribose 5-phosphate  (cytosol)
   Genes: NODE_4_length_239833_cov_104_060708_57

27. Phosphopentomutase, EC 5.4.2.2, 5.4.2.7
   Alpha-D-Ribose 1-phosphate ⇌ Alpha-D-Ribose 5-phosphate  (cytosol)
   Genes: NODE_2_length_1518972_cov_103_605725_866

28. Ribose 5-phosphate phosphatase
   H2O + Alpha-D-Ribose 5-phosphate → Phosphate + D-Ribose  (cytosol)
   Genes: NODE_11_length_89892_cov_100_306296_21 or NODE_2_length_1518972_cov_103_605725_829

29. Alcohol dehydrogenase (glycerol), EC 1.1.1.21, 1.1.1.72
   D-Glyceraldehyde + H+ + NADH ⇌ Glycerol + NAD+  (cytosol)
   Genes: NODE_2_length_1518972_cov_103_605725_491

30. Glycerol kinase, EC 2.7.1.30
   ATP + Glycerol → ADP + Glycerol 3-phosphate + H+  (cytosol)
   Genes: NODE_2_length_1518972_cov_103_605725_116

31. Glycerol-3-phosphatase, EC 3.1.3.2, 3.1.3.21
   Glycerol 3-phosphate + H2O → Glycerol + Phosphate  (cytosol)
   Genes: NODE_11_length_89892_cov_100_306296_21 or NODE_2_length_1518972_cov_103_605725_829

32. Aldehyde dehydrogenase (butanal, NAD)
   Butanal + H2O + NAD+ → Butyrate (n-C4:0) + 2 H+ + NADH  (cytosol)
   Genes: NODE_2_length_1518972_cov_103_605725_350

33. Acetyl-CoA:butyrate-CoA transferase, EC 2.8.3.8
   Acetyl-CoA + Butyrate (n-C4:0) → Acetate + Butanoyl-CoA  (cytosol)
   Genes: NODE_1_length_1525267_cov_97_535093_444

34. Allantoate amidohydrolase, EC 3.5.3.9
   Allantoate + 2 H2O + 2 H+ → CO2 + 2 Ammonium + (-)-Ureidoglycolate  (cytosol)

35. Arginine deiminase, EC 3.5.3.6
   L-Arginine + H2O → L-Citrulline + Ammonium  (cytosol)
   Genes: NODE_1_length_1525267_cov_97_535093_846

36. 6-phospho-beta-glucosidase
   6-Phospho-beta-D-glucosyl-(1,4)-D-glucose + H2O → D-Glucose 6-phosphate + D-Glucose  (cytosol)
   Genes: NODE_3_length_562629_cov_110_301473_256

37. 3,5-cyclic-nucleotide phosphodiesterase
   Cyclic diguanosine monophosphate + H2O → 5-Phosphoguanylyl(3->5)guanosine + H+  (cytosol)
   Genes: NODE_1_length_1525267_cov_97_535093_792 or NODE_2_length_1518972_cov_103_605725_45 or NODE_3_length_562629_cov_110_301473_355 or NODE_3_length_562629_cov_110_301473_402

38. Cytidine hydrolase, EC 3.2.2.3, 3.2.2.8
   Cytidine + H2O → Cytosine + D-Ribose  (cytosol)
   Genes: NODE_1_length_1525267_cov_97_535093_81 or NODE_6_length_166812_cov_93_969293_9

39. Diacetylchitobiose-6-phosphate hydrolase
   Diacetylchitobiose-6-phosphate + H2O → N-Acetyl-D-glucosamine 6-phosphate + N-Acetyl-D-glucosamine  (cytosol)
   Genes: NODE_108_length_844_cov_4_774446_1

40. 2,4-dihydroxyhept-2-ene-1,7-dioic acid aldolase, EC 4.1.2.52
   2,4-Dihydroxyhept-2-enedioate → Pyruvate + Succinic semialdehyde  (cytosol)

41. Methylisocitrate lyase, EC 4.1.3.30
   Methylisocitrate ⇌ Pyruvate + Succinate  (cytosol)
   Genes: NODE_1_length_1525267_cov_97_535093_396

42. 2,5-diketo-D-gluconate reductase
   2,5-diketo-D-gluconate + H+ + NADPH → 2-Dehydro-L-gulonate + NADP+  (cytosol)

43. 2-dehydro-L-gulonate reductase (NADH)
   2-Dehydro-L-gulonate + H+ + NADH → L-Idonate + NAD+  (cytosol)
   Genes: NODE_127_length_726_cov_20_798151_2

44. L-idonate 5-dehydrogenase, EC 1.1.1.264, 1.1.1.366
   5-Dehydro-D-gluconate + H+ + NADH ⇌ L-Idonate + NAD+  (cytosol)

45. 2-dehydro-L-gulonate reductase (NADPH)
   2-Dehydro-L-gulonate + H+ + NADPH → L-Idonate + NADP+  (cytosol)
   Genes: NODE_127_length_726_cov_20_798151_2

46. 2,5-diketo-D-gluconate reductase (NADH)
   2,5-diketo-D-gluconate + H+ + NADH → 5-Dehydro-D-gluconate + NAD+  (cytosol)
   Genes: NODE_127_length_726_cov_20_798151_2

47. 5-dehydro-D-gluconate reductase, EC 1.1.1.69
   5-Dehydro-D-gluconate + H+ + NADPH → D-Gluconate + NADP+  (cytosol)
   Genes: NODE_1_length_1525267_cov_97_535093_244

48. 2,5-diketo-D-gluconate reductase (NADPH), EC 1.1.1.215
   2,5-diketo-D-gluconate + H+ + NADPH → 5-Dehydro-D-gluconate + NADP+  (cytosol)
   Genes: NODE_127_length_726_cov_20_798151_2

49. Deoxyribokinase, EC 2.7.1.15
   ATP + Deoxyribose → 2-Deoxy-D-ribose 5-phosphate + ADP + H+  (cytosol)
   Genes: NODE_4_length_239833_cov_104_060708_57

50. Deoxyribose-phosphate aldolase, EC 4.1.2.4
   2-Deoxy-D-ribose 5-phosphate → Acetaldehyde + Glyceraldehyde 3-phosphate  (cytosol)
   Genes: NODE_1_length_1525267_cov_97_535093_870

51. Aldehyde dehydrogenase (acetaldehyde, NAD), EC 1.2.1.3, 1.2.1.5
   Acetaldehyde + H2O + NAD+ → Acetate + 2 H+ + NADH  (cytosol)
   Genes: NODE_1_length_1525267_cov_97_535093_449 or NODE_2_length_1518972_cov_103_605725_350

52. Tagatose-bisphosphate aldolase, EC 4.1.2.40
   D-Tagatose 1,6-biphosphate ⇌ Dihydroxyacetone phosphate + Glyceraldehyde 3-phosphate  (cytosol)

53. Alkaline phosphatase, EC 3.1.3.1, 3.1.3.2
   Dihydroxyacetone phosphate + H2O → Dihydroxyacetone + Phosphate  (cytosol)
   Genes: NODE_2_length_1518972_cov_103_605725_1114 or NODE_9_length_118099_cov_94_274881_88

54. Dihydroxyacetone phosphotransferase, EC 2.7.1.121
   Dihydroxyacetone + Phosphoenolpyruvate → Dihydroxyacetone phosphate + Pyruvate  (cytosol)
   Genes: NODE_2_length_1518972_cov_103_605725_173

55. L-fuculose 1-phosphate aldolase, EC 4.1.2.17
   L-Fuculose 1-phosphate ⇌ Dihydroxyacetone phosphate + L-Lactaldehyde  (cytosol)
   Genes: NODE_7_length_129651_cov_100_316313_57

56. Lactaldehyde dehydrogenase, EC 1.2.1.22
   H2O + L-Lactaldehyde + NAD+ → 2 H+ + L-Lactate + NADH  (cytosol)
   Genes: NODE_2_length_1518972_cov_103_605725_350

57. Lacaldehyde reductase (S-propane-1,2-diol forming), EC 1.1.1.77
   H+ + L-Lactaldehyde + NADH ⇌ (S)-Propane-1,2-diol + NAD+  (cytosol)
   Genes: NODE_1_length_1525267_cov_97_535093_512

58. Propanediol dehydratase, EC 4.2.1.28
   (S)-Propane-1,2-diol → H2O + Propanal  (cytosol)

59. Phosphopentomutase 2 (deoxyribose), EC 5.4.2.7
   2-Deoxy-D-ribose 1-phosphate ⇌ 2-Deoxy-D-ribose 5-phosphate  (cytosol)
   Genes: NODE_2_length_1518972_cov_103_605725_866

60. Fructose-1-phosphate kinase, EC 2.7.1.56
   ATP + D-Fructose 1-phosphate → ADP + D-Fructose 1,6-bisphosphate + H+  (cytosol)
   Genes: NODE_2_length_1518972_cov_103_605725_489

61. A-galactosidase (melibiose), EC 3.2.1.22
   H2O + Melibiose → D-Galactose + D-Glucose  (cytosol)
   Genes: NODE_2_length_1518972_cov_103_605725_790

62. Galactokinase, EC 2.7.1.6
   ATP + D-Galactose ⇌ ADP + Alpha-D-Galactose 1-phosphate + H+  (cytosol)

63. Hydroxypyruvate isomerase, EC 5.3.1.22
   Hydroxypyruvate ⇌ 2-Hydroxy-3-oxopropanoate  (cytosol)

64. Tartronate semialdehyde reductase, EC 1.1.1.60
   2-Hydroxy-3-oxopropanoate + H+ + NADH ⇌ (R)-Glycerate + NAD+  (cytosol)
   Genes: NODE_1_length_1525267_cov_97_535093_394

65. Hydroxypyruvate reductase (NADH), EC 1.1.1.26, 1.1.1.29, 1.1.1.81
   H+ + Hydroxypyruvate + NADH → (R)-Glycerate + NAD+  (cytosol)
   Genes: NODE_127_length_726_cov_20_798151_2

66. Hydroxypyruvate reductase (NADPH), EC 1.1.1.79, 1.1.1.81
   H+ + Hydroxypyruvate + NADPH → (R)-Glycerate + NADP+  (cytosol)
   Genes: NODE_127_length_726_cov_20_798151_2

67. Acetyl-CoA:hexanoate-CoA transferase, EC 2.8.3.8
   Acetyl-CoA + Hexanoate (n-C6:0) → Acetate + Hexanoyl-CoA (n-C6:0CoA)  (cytosol)
   Genes: NODE_1_length_1525267_cov_97_535093_444

68. Ketoinositol reductase
   2-Inosose + H+ + NADPH → Myo-Inositol + NADP+  (cytosol)

69. Myo-Inositol:oxygen oxidoreductase, EC 1.13.99.1
   Myo-Inositol + O2 ⇌ D-Glucuronate + H2O + H+  (cytosol)

70. Glucuronate isomerase (D-glucuronate), EC 5.3.1.12
   D-Glucuronate ⇌ D-Fructuronate  (cytosol)

71. Mannonate oxidoreductase, EC 1.1.1.57
   D-Mannonate + NAD+ ⇌ D-Fructuronate + H+ + NADH  (cytosol)

72. B-galactosidase, EC 3.2.1.108, 3.2.1.23
   H2O + Lactose → D-Galactose + D-Glucose  (periplasm)

73. Methylmalonyl-CoA decarboxylase, EC 4.1.1.41, 4.1.1.9
   H+ + (S)-Methylmalonyl-CoA → CO2 + Propanoyl-CoA  (cytosol)

74. 2-methylcitrate synthase, EC 2.3.3.5
   H2O + Oxaloacetate + Propanoyl-CoA → 2-Methylcitrate + CoA + H+  (cytosol)
   Genes: NODE_1_length_1525267_cov_97_535093_398

75. Phosphate acetyltransferase, EC 2.3.1.222, 2.3.1.8
   Phosphate + Propanoyl-CoA → CoA + Propanoyl phosphate  (cytosol)
   Genes: NODE_3_length_562629_cov_110_301473_435

76. Propionate kinase, EC 2.7.2.15
   ADP + Propanoyl phosphate ⇌ ATP + Propionate (n-C3:0)  (cytosol)
   Genes: NODE_2_length_1518972_cov_103_605725_1443

77. Acetate-CoA ligase (ADP-forming), EC 6.2.1.13
   ATP + CoA + Propionate (n-C3:0) → ADP + Phosphate + Propanoyl-CoA  (cytosol)
   Genes: NODE_1_length_1525267_cov_97_535093_197

78. D-mannonate hydrolyase, EC 4.2.1.8
   D-Mannonate → 2-Dehydro-3-deoxy-D-gluconate + H2O  (cytosol)

79. 2-dehydro-3-deoxygluconokinase, EC 2.7.1.178, 2.7.1.45
   2-Dehydro-3-deoxy-D-gluconate + ATP → 2-Dehydro-3-deoxy-D-gluconate 6-phosphate + ADP + H+  (cytosol)
   Genes: NODE_10_length_112508_cov_107_993267_27

80. 2-Oxobutanoate formate lyase, EC 2.3.1.54
   2-Oxobutanoate + CoA → Formate + Propanoyl-CoA  (cytosol)
   Genes: NODE_12_length_89471_cov_102_849207_28

81. Phosphofructokinase, EC 2.7.1.11, 2.7.1.144, 2.7.1.56
   ATP + D-Tagatose 6-phosphate → ADP + H+ + D-Tagatose 1,6-biphosphate  (cytosol)
   Genes: NODE_2_length_1518972_cov_103_605725_1403

82. Phosphoglycolate phosphatase, EC 3.1.3.18
   2-Phosphoglycolate + H2O → Glycolate + Phosphate  (cytosol)
   Genes: NODE_10_length_112508_cov_107_993267_99 or NODE_2_length_1518972_cov_103_605725_980 or NODE_3_length_562629_cov_110_301473_210

83. Phosphomannomutase, EC 5.4.2.8
   D-Mannose 1-phosphate ⇌ D-Mannose 6-phosphate  (cytosol)
   Genes: NODE_3_length_562629_cov_110_301473_5

84. Mannose 6-phosphate phosphatase
   H2O + D-Mannose 6-phosphate → D-Mannose + Phosphate  (cytosol)
   Genes: NODE_11_length_89892_cov_100_306296_21 or NODE_2_length_1518972_cov_103_605725_829

85. Sucrose hydrolyzing enzyme, EC 2.4.1.10, 2.4.1.4, 2.4.1.9, 3.2.1.10, 3.2.1.20, 3.2.1.26, 3.2.1.48
   H2O + Sucrose → D-Fructose + D-Glucose  (cytosol)
   Genes: NODE_2_length_1518972_cov_103_605725_791

86. Trehalose-6-phosphate hydrolase, EC 3.2.1.122, 3.2.1.93
   H2O + Alpha,alpha'-Trehalose 6-phosphate → D-Glucose 6-phosphate + D-Glucose  (cytosol)
   Genes: NODE_4_length_239833_cov_104_060708_96

87. Uridine hydrolase, EC 3.2.2.3
   H2O + Uridine → D-Ribose + Uracil  (cytosol)
   Genes: NODE_1_length_1525267_cov_97_535093_81 or NODE_6_length_166812_cov_93_969293_9

88. Xylose isomerase, EC 5.3.1.5
   D-Xylose ⇌ D-Xylulose  (cytosol)

89. Xylulokinase, EC 2.7.1.17
   ATP + D-Xylulose → ADP + H+ + D-Xylulose 5-phosphate  (cytosol)
   Genes: NODE_6_length_166812_cov_93_969293_83